Tryptophan metabolism in Mycobacterium kansasii
Subsystem of 1768.39 (emmamglass/ProbioticsAndWomensHealth), a genome-scale metabolic model of Mycobacterium kansasii. It holds 18 reactions and 47 genes.
The model file names no subsystems; reactions are grouped by the subsystem or pathway that their identifiers have in BiGG, VMH, KEGG or MetaCyc, so a group may be only a fragment of its pathway.
The model names genes by KEGG entries, such as mfj:MFLOJ_41610. These are probably homologs, not this organism's own genes.

1. Tryptamine:Oxygen Oxidoreductase(Deaminating) (rxn31773_c), EC 1.4.3.22, 1.4.3.4, 1.4.3.6
   Tryptamine + H2O + O2 -> Indoleacetaldehyde + NH3 + H2O2  (cytosol)
   Genes: mfj:MFLOJ_41610 or mkn:MKAN_07765 or mkn:MKAN_03485 or mche:BB28_01660 or mkn:MKAN_22055

2. Indole-3-acetaldehyde:NAD+ oxidoreductase (rxn31901_c), EC 1.2.1.3
   H2O + NAD + Indoleacetaldehyde <-> Indoleacetate + NADH + 2 H+  (cytosol)
   Genes: mkn:MKAN_20970 or mkn:MKAN_22845 or mkn:MKAN_11260 or mkn:MKAN_16070 or mkn:MKAN_16665 or mkn:MKAN_07650 or mkn:MKAN_07165 or mkn:MKAN_09825 or mkn:MKAN_05790 or mfj:MFLOJ_55470 or mxe:MYXE_01740

3. Indolepyruvate Decarboxylase (rxn18925_c), EC 4.1.1.43, 4.1.1.74
   Indolepyruvate + H+ <-> CO2 + Indoleacetaldehyde  (cytosol)
   Genes: ngv:CDO52_11105

4. Serotonin Oxidase (rxn21114_c), EC 1.4.3.4
   Serotonin + H2O + O2 -> 5-Hydroxyindoleacetaldehyde + NH3 + H2O2  (cytosol)
   Genes: mfj:MFLOJ_41610 or mkn:MKAN_07765 or mkn:MKAN_03485 or mche:BB28_01660 or mkn:MKAN_22055

5. 5-Hydroxyindoleacetaldehyde:NAD+ oxidoreductase (rxn33432_c), EC 1.2.1.3
   H2O + NAD + 5-Hydroxyindoleacetaldehyde <-> 5-Hydroxyindoleacetate + NADH + 2 H+  (cytosol)
   Genes: mkn:MKAN_20970 or mkn:MKAN_22845 or mkn:MKAN_11260 or mkn:MKAN_16070 or mkn:MKAN_16665 or mkn:MKAN_07650 or mkn:MKAN_07165 or mkn:MKAN_09825 or mkn:MKAN_05790 or mfj:MFLOJ_55470 or mxe:MYXE_01740

6. 3-Hydroxykynurenamine:Oxygen Oxidoreductase(Deaminating)(Flavin-Containing) (rxn03358_c), EC 1.4.3.4
   3-Hydroxykynurenamine + O2 -> Quinoline-4,8-diol + NH3 + H2O2  (cytosol)
   Genes: mfj:MFLOJ_41610 or mkn:MKAN_07765 or mkn:MKAN_03485 or mche:BB28_01660 or mkn:MKAN_22055

7. 5-Hydroxykynurenamine:Oxygen Oxidoreductase(Deaminating)(Flavin-Containing) (rxn03359_c), EC 1.4.3.4
   5-Hydroxykynurenamine + O2 -> Quinoline-4,6-diol + NH3 + H2O2  (cytosol)
   Genes: mfj:MFLOJ_41610 or mkn:MKAN_07765 or mkn:MKAN_03485 or mche:BB28_01660 or mkn:MKAN_22055

8. Hydorogen-peroxide:hydrogen-peroxide oxidoreductase (rxn11962_c), EC 1.11.1.21, 1.11.1.6
   2 3-Hydroxyanthranilate + 4 O2 -> 2 O2- + Cinnavalininate + 2 H2O2 + 2 H+  (cytosol)
   Genes: sen:SACE_3861 or mkn:MKAN_15925 or mkn:MKAN_01265 or mkn:MKAN_13345 or rsa:RSal33209_0845

9. L-tryptophan:oxygen 2,3-oxidoreductase (decyclizing) (rxn00478_c), EC 1.13.11.11, 1.13.11.52
   L-Tryptophan + O2 -> N-Formylkynurenine  (cytosol)
   Genes: pspw:BJG93_16180

10. Arylformamidase (rxn34212_c), EC 3.5.1.9
   H2O + N-Formylkynurenine <-> L-Kynurenine + Formate + H+  (cytosol)
   Genes: mpg:Theba_1320 or pnp:IJ22_49540 or bum:AXG89_32005 or boj:CBF45_12455 or pleo:OHA_1_02684 or axo:NH44784_059091

11. Aryl-formylamine amidohydrolase (rxn03362_c), EC 3.5.1.9
   5-Hydroxy-N-formylkynurenine + H2O <-> 5-Hydroxykynurenine + Formate + H+  (cytosol)
   Genes: mpg:Theba_1320 or pnp:IJ22_49540 or bum:AXG89_32005 or boj:CBF45_12455 or pleo:OHA_1_02684 or axo:NH44784_059091

12. N-Formylanthranilate amidohydrolase (rxn00729_c), EC 3.5.1.9
   Formylanthranilate + H2O <-> Formate + H+ + Anthranilate  (cytosol)
   Genes: mpg:Theba_1320 or pnp:IJ22_49540 or bum:AXG89_32005 or boj:CBF45_12455 or pleo:OHA_1_02684 or axo:NH44784_059091

13. Indole Acetamide Hydrolase (rxn38702_c), EC 3.5.1.4
   Indole-3-acetamide + H2O -> NH3 + Indoleacetate  (cytosol)
   Genes: mkn:MKAN_11480 or mkn:MKAN_10420 or mkn:MKAN_06715 or lagg:B0E33_10030 or anp:FK178_01800 or mkn:MKAN_04770 or mkn:MKAN_24340 or mkn:MKAN_10930

14. 2-Amino-3-carboxymuconate semialdehyde carboxy-lyase (rxn03003_c), EC 4.1.1.45
   2-Amino-3-carboxymuconate semialdehyde + H+ -> 2-Aminomuconate semialdehyde + CO2  (cytosol)
   Genes: sld:T261_7860 or bpx:BUPH_00403 or ccup:BKK81_23335 or sno:Snov_0200 or rxy:Rxyl_2240

15. 2-Aminomuconate Aminohydrolase (rxn02743_c), EC 3.5.99.5
   o-Aminomuconate + H2O -> 4-Oxalocrotonate + NH3  (cytosol)
   Genes: sufl:FIL70_14010

16. 2-Oxoadipate Dehydrogenase Complex (rxn33618_c), EC 1.2.4.2, 1.8.1.4, 2.3.1.61
   NAD + CoA + 2-Oxoadipate <-> NADH + CO2 + Glutaryl-CoA  (cytosol)
   Genes: plat:C6W10_10810

17. Indole-3-acetamide hydro-lyase (rxn02823_c), EC 4.2.1.84
   Indole-3-acetamide <-> 3-Indoleacetonitrile + H2O  (cytosol)
   Genes: shy:SHJG_0832 or bbar:RHAL1_02254

18. Acetyl-CoA:aralkylamine N-acetyltransferase (rxn02084_c), EC 2.3.1.87
   Acetyl-CoA + Serotonin -> N-Acetylserotonin + CoA + H+  (cytosol)
   Genes: mfo:Metfor_2628